Organism: Escherichia coli K-12 MG1655
Source: ECMDB

## Reactions of these enzymes among the pathway's metabolites
1. Dihydroxyacetone phosphate + Hydrogen Ion + NADPH => NADP + Glycerol 3-phosphate; enzyme: Glycerol-3-phosphate dehydrogenase [NAD(P)+] (gpsA)
2. DG(19:1(9Z)/18:1(9Z)/0:0) + Hydrogen Ion + Cytidine triphosphate => Pyrophosphate + CDP-DG(19:1(9Z)/18:1(9Z)); enzyme: Phosphatidate cytidylyltransferase (cdsA)
3. CDP-DG(19:1(9Z)/18:1(9Z)) + Glycerol 3-phosphate => Hydrogen Ion + Cytidine monophosphate + PGP(18:1(9Z)/18:1(9Z)); enzyme: CDP-diacylglycerol--glycerol-3-phosphate 3-phosphatidyltransferase (pgsA)
4. CDP-DG(19:1(9Z)/18:1(9Z)) + Glycerol 3-phosphate => PGP(14:0/14:0) + Cytidine monophosphate + Hydrogen Ion; enzyme: CDP-diacylglycerol--glycerol-3-phosphate 3-phosphatidyltransferase (pgsA)
5. PGP(14:0/14:0) + Water => PG(14:0/14:0) + Phosphate; enzyme: Phosphatidylglycerophosphatase A (pgpA), Phosphatidylglycerophosphatase B (pgpB)

## Proteins
1-acyl-sn-glycerol-3-phosphate acyltransferase (plsC, b3018, P26647); Acyl carrier protein (acpP, b1094, P0A6A8); CDP-diacylglycerol--glycerol-3-phosphate 3-phosphatidyltransferase (pgsA, b1912, P0ABF8); CDP-diacylglycerol--serine O-phosphatidyltransferase (pssA, b2585, P23830); Cardiolipin synthase (cls, b1249, P0A6H8); Cardiolipin synthase C (clsC, b1046, P75919); Glycerol-3-phosphate acyltransferase (plsB, b4041, P0A7A7); Glycerol-3-phosphate dehydrogenase [NAD(P)+] (gpsA, b3608, P0A6S7); Phosphatidate cytidylyltransferase (cdsA, b0175, P0ABG1); Phosphatidylglycerophosphatase A (pgpA, b0418, P18200); Phosphatidylglycerophosphatase B (pgpB, b1278, P0A924); Phosphatidylserine decarboxylase proenzyme (psd, b4160, P0A8K1); Putative cardiolipin synthase ybhO (ybhO, b0789, P0AA84)

## Metabolites
CDP-DG(19:1(9Z)/18:1(9Z)); CL(16:1(9Z)/19:0cycv8c/14:0/14:0); Carbon dioxide; Coenzyme A; Cytidine monophosphate; Cytidine triphosphate; DG(19:1(9Z)/18:1(9Z)/0:0); Dihydroxyacetone phosphate; Ethanolamine; Glycerol; Glycerol 3-phosphate; Hydrogen ion; L-Serine; LPA(18:1(9Z)/0:0); NADP; NADPH; Octadecenoyl-CoA (N-C18:1CoA); PE(16:1(9Z)/19:iso); PG(14:0/14:0); PGP(14:0/14:0); PGP(18:1(9Z)/18:1(9Z)); PS(16:1(9Z)/19:iso); PS(19:iso/18:1(9Z)); Phosphate; Pyrophosphate; Stearoyl-CoA; Water

Pathway: phospholipid biosynthesis CL(16:1(9Z)/19:0cycv8c/14:0/14:0) (PW001615)